One carbon pool by folate - Streptomyces sp. Mg1
KEGG pathway strm00670
Organism: Streptomyces sp. Mg1 (Prokaryotes > Bacteria > Actinomycetota > Streptomyces)
The steps and any description are KEGG's general ones. This genome's genes are matched to them by orthology.
Class: Metabolism > Metabolism of cofactors and vitamins

[Cysteine biosynthesis, homocysteine + serine => cysteine (module M00338, complete in this genome)]
1) L-Serine + L-Homocysteine => L-Cystathionine. L-Serine + L-Homocysteine <=> L-Cystathionine + H2O (R01290, EC 4.2.1.22). Catalysed by cystathionine beta-synthase: M444_14480.
2) L-Cystathionine => L-Cysteine. L-Cystathionine + H2O <=> L-Cysteine + Ammonia + 2-Oxobutanoate (R01001, EC 4.4.1.1). Catalysed by cystathionine gamma-lyase: M444_17605.

[Methionine degradation (module M00035, partly present)]
1) L-Methionine => S-Adenosyl-L-methionine. Orthophosphate + Diphosphate + S-Adenosyl-L-methionine <=> ATP + L-Methionine + H2O (R00177, EC 2.5.1.6). Catalysed by S-adenosylmethionine synthetase: M444_07710, M444_29770, M444_36315, M444_37650.
2) S-Adenosyl-L-methionine => S-Adenosyl-L-homocysteine. Reaction R04858. No gene is listed for this step.
3) S-Adenosyl-L-homocysteine => L-Homocysteine. S-Adenosyl-L-homocysteine + H2O <=> Adenosine + L-Homocysteine (R00192, EC 3.13.2.1). Catalysed by adenosylhomocysteinase: M444_14240, M444_36325.
4) L-Serine + L-Homocysteine => L-Cystathionine. Reaction R01290 (M444_14480), as in step 1 of module M00338.

[C1-unit interconversion, prokaryotes (module M00140, partly present)]
1) Tetrahydrofolate <=> 5,10-Methylenetetrahydrofolate. 5,10-Methylenetetrahydrofolate + Glycine + H2O <=> Tetrahydrofolate + L-Serine (R00945, EC 2.1.2.1). Catalysed by glycine hydroxymethyltransferase: glyA (M444_21310), M444_23505, M444_24060.
2) 5,10-Methylenetetrahydrofolate <=> 5,10-Methenyltetrahydrofolate. 5,10-Methylenetetrahydrofolate + NADP+ <=> 5,10-Methenyltetrahydrofolate + NADPH (R01220, EC 1.5.1.5). Catalysed by methylenetetrahydrofolate dehydrogenase (NADP+) / methenyltetrahydrofolate cyclohydrolase: M444_21250, M444_27700.
3) 5,10-Methenyltetrahydrofolate <=> 10-Formyltetrahydrofolate. 5,10-Methenyltetrahydrofolate + H2O <=> 10-Formyltetrahydrofolate + H+ (R01655, EC 3.5.4.9). Catalysed by methylenetetrahydrofolate dehydrogenase (NADP+) / methenyltetrahydrofolate cyclohydrolase: M444_21250, M444_27700.
4) 10-Formyltetrahydrofolate <=> Tetrahydrofolate. Reaction R00943. No gene is listed for this step.

[Further reactions]
  Betaine aldehyde => Betaine. Betaine aldehyde + NAD+ + H2O <=> Betaine + NADH + 2 H+ (R02565, EC 1.2.1.8). Catalysed by betaine-aldehyde dehydrogenase: M444_25015, M444_25065, M444_28820.
  Betaine aldehyde => Betaine. Betaine aldehyde + NADP+ + H2O <=> Betaine + NADPH + 2 H+ (R02566, EC 1.2.1.8). Catalysed by betaine-aldehyde dehydrogenase: M444_25015, M444_25065, M444_28820.
  5-Methyltetrahydrofolate <=> Tetrahydrofolate. 5-Methyltetrahydrofolate + L-Homocysteine <=> Tetrahydrofolate + L-Methionine (R00946, EC 2.1.1.13). Catalysed by 5-methyltetrahydrofolate--homocysteine methyltransferase: M444_08625, M444_36335.
  Tetrahydrofolate <=> 5,10-Methylenetetrahydrofolate. [Protein]-S8-aminomethyldihydrolipoyllysine + Tetrahydrofolate <=> Dihydrolipoylprotein + 5,10-Methylenetetrahydrofolate + Ammonia (R04125, EC 2.1.2.10). Catalysed by glycine cleavage system T protein (aminomethyltransferase): M444_24070.
  5,10-Methylenetetrahydrofolate <=> Tetrahydrofolate. 5,10-Methylenetetrahydrofolate + dUMP + NADPH + H+ <=> Tetrahydrofolate + dTMP + NADP+ (R06613, EC 2.1.1.148). Catalysed by thymidylate synthase (FAD): M444_25315.
  5,10-Methylenetetrahydrofolate => 5-Methyltetrahydrofolate. 5-Methyltetrahydrofolate + NAD+ <=> 5,10-Methylenetetrahydrofolate + NADH + H+ (R07168, EC 1.5.1.54). Catalysed by methylenetetrahydrofolate reductase (NADH): M444_10775, M444_36330.
  5,10-Methenyltetrahydrofolate => Folinic acid. Folinic acid <=> 5,10-Methenyltetrahydrofolate + H2O (R02300, EC 2.1.2.10). Catalysed by glycine cleavage system T protein (aminomethyltransferase): M444_24070.
  Folinic acid => 5,10-Methenyltetrahydrofolate. ATP + Folinic acid + H+ <=> ADP + Orthophosphate + 5,10-Methenyltetrahydrofolate (R02301, EC 6.3.3.2). Catalysed by 5-formyltetrahydrofolate cyclo-ligase: M444_14975.
  5,10-Methenyltetrahydrofolate => Tetrahydrofolate. 5'-Phosphoribosylglycinamide + 5,10-Methenyltetrahydrofolate + H2O <=> 5'-Phosphoribosyl-N-formylglycinamide + Tetrahydrofolate (R04326, EC 2.1.2.2). Catalysed by phosphoribosylglycinamide formyltransferase 1: M444_21235.
  10-Formyltetrahydrofolate => Tetrahydrofolate. 10-Formyltetrahydrofolate + H2O <=> Formate + Tetrahydrofolate (R00944, EC 3.5.1.10). Catalysed by formyltetrahydrofolate deformylase: purU (M444_15845).
  10-Formyltetrahydrofolate <=> Tetrahydrofolate. 10-Formyltetrahydrofolate + 5'-Phosphoribosylglycinamide <=> Tetrahydrofolate + 5'-Phosphoribosyl-N-formylglycinamide (R04325, EC 2.1.2.2). Catalysed by phosphoribosylglycinamide formyltransferase 1: M444_21235.
  10-Formyltetrahydrofolate <=> Tetrahydrofolate. 10-Formyltetrahydrofolate + 1-(5'-Phosphoribosyl)-5-amino-4-imidazolecarboxamide <=> Tetrahydrofolate + 1-(5'-Phosphoribosyl)-5-formamido-4-imidazolecarboxamide (R04560, EC 2.1.2.3). Catalysed by phosphoribosylaminoimidazolecarboxamide formyltransferase / IMP cyclohydrolase: purH (M444_21240).
  L-Homocysteine => L-Methionine. S-Methyl-L-methionine + L-Homocysteine <=> 2 L-Methionine (R11063, EC 2.1.1.10). Catalysed by homocysteine S-methyltransferase: M444_26215.

[Other genes on the map]
  M444_03925: dihydrolipoyl dehydrogenase [K00382; EC 1.8.1.4]
  M444_07045: glycine dehydrogenase [K00281; EC 1.4.4.2]
  M444_11160: dihydrolipoamide dehydrogenase [K00382; EC 1.8.1.4]
  M444_24065: glycine cleavage system protein H [K02437]

[Compounds on the reference map, across all species]
ATP; S-Adenosyl-L-methionine; S-Adenosyl-L-homocysteine; Glycine; L-Serine; L-Methionine; L-Cysteine; Tetrahydrofolate; Choline; 5,10-Methylenetetrahydrofolate; L-Homocysteine; Adenosine; Sarcosine; 10-Formyltetrahydrofolate; dTMP; dUMP; Dihydrofolate; 5-Methyltetrahydrofolate; 5,10-Methenyltetrahydrofolate; Folate; Betaine aldehyde; 5-Formiminotetrahydrofolate; Betaine; N,N-Dimethylglycine; L-Cystathionine; Folinic acid

[Modules complete in this genome]
  Cysteine biosynthesis, homocysteine + serine => cysteine (M00338)
  Glycine cleavage system (M00621)

[Related pathways]
  Glycine, serine and threonine metabolism; Cysteine and methionine metabolism; Folate biosynthesis
